AGORA 1.03 Clostridium hylemonae DSM 15053: Pentose and glucuronate interconversions
Organism: Clostridium hylemonae DSM 15053
7 reactions and 9 genes.

- L-arabinitol + Nicotinamide adenine dinucleotide phosphate <=> L-arabinose + proton + Nicotinamide adenine dinucleotide phosphate - reduced in the cytosol. L-arabinitol:NADP oxidoreductase, encoded by 553973.6.peg.2625.
- L-arabinose <=> L-Ribulose in the cytosol. L-arabinose isomerase (EC 5.3.1.4, 5.3.1.5), encoded by 553973.6.peg.1333.
- L-Ribulose 5-phosphate <=> L-Xylulose 5-phosphate in the cytosol. L-ribulose-5-phosphate 3-epimerase, encoded by 553973.6.peg.867.
- L-Ribulose 5-phosphate <=> D-xylulose 5-phosphate(2-) in the cytosol. L-ribulose-phosphate 4-epimerase (EC 5.1.3.4), encoded by 553973.6.peg.1334 or 553973.6.peg.1474 or 553973.6.peg.3594.
- ATP + L-xylulose <=> ADP + proton + L-Xylulose 1-phosphate in the cytosol. Rhamnulokinase, encoded by 553973.6.peg.1198 or 553973.6.peg.1352.
- Water + 2 Nicotinamide adenine dinucleotide + UDPglucose <=> 3 proton + 2 Nicotinamide adenine dinucleotide - reduced + UDP-D-glucuronate in the cytosol. UDPglucoseNAD+ oxidoreductase, encoded by 553973.6.peg.1741.
- aldehydo-D-xylose <=> D-xylulose in the cytosol. xylose isomerase (EC 5.3.1.5), no gene assigned.

Genes: 553973.6.peg.2625, 553973.6.peg.1333, 553973.6.peg.867, 553973.6.peg.1334, 553973.6.peg.1474, 553973.6.peg.3594, 553973.6.peg.1198, 553973.6.peg.1352, 553973.6.peg.1741